One subsystem of FNED7-bin-2_model_KBase_model (celawson87/reverseEcology), a genome-scale metabolic model of an organism or community that the file does not name: 3 reactions and 1 gene.
The model file names no subsystems; reactions are grouped by the subsystem or pathway that their identifiers have in BiGG, VMH, KEGG or MetaCyc, so a group may be only a fragment of its pathway.

reaction | equation | compartment | EC | gene rule | PMID
rxn07875 | H2O + NAD + Geranial <-> NADH + 2 H+ + Geranic acid | cytosol_0 | 1.2.1.-, 1.2.1.86 | FNED7-bin-2.genome.CDS.2220 | -
rxn07876 | H2O + NAD + (R)-(+)-Citronellal <-> NADH + 2 H+ + Citronellate | cytosol_0 | 1.2.1.- | FNED7-bin-2.genome.CDS.2220 | -
rxn07885 | H2O + NAD + (S)-(-)-Citronellal <-> NADH + 2 H+ + Citronellate | cytosol_0 | 1.2.1.- | FNED7-bin-2.genome.CDS.2220 | -

Subsystem: Geraniol degradation